One subsystem of EMBL GEMs Alcaligenes faecalis ZD02, a genome-scale metabolic model of Alcaligenes faecalis ZD02: 10 reactions and 14 genes.
The model file names no subsystems; reactions are grouped by the subsystem or pathway that their identifiers have in BiGG, VMH, KEGG or MetaCyc, so a group may be only a fragment of its pathway.

1. D-serine dehydrogenase
   Nicotinamide adenine dinucleotide phosphate + D-Serine <-> 2-Aminomalonate semialdehyde + H+ + Nicotinamide adenine dinucleotide phosphate - reduced  (cytosol)
   Genes: UZ73_RS18450

2. L-serine dehydrogenase, EC 1.1.1.276
   Nicotinamide adenine dinucleotide phosphate + L-Serine <-> 2-Aminomalonate semialdehyde + H+ + Nicotinamide adenine dinucleotide phosphate - reduced  (cytosol)
   Genes: UZ73_RS12405 or UZ73_RS18450

3. Glycerate kinase, EC 2.7.1.31
   ATP + (R)-Glycerate -> D-Glycerate 2-phosphate + ADP + H+  (cytosol)
   Genes: UZ73_RS07840

4. Phosphoglycerate dehydrogenase, EC 1.1.1.95
   3-Phospho-D-glycerate + Nicotinamide adenine dinucleotide -> 3-Phosphohydroxypyruvate + H+ + Nicotinamide adenine dinucleotide - reduced  (cytosol)
   Genes: serA

5. Phosphoserine transaminase, EC 2.6.1.52
   3-Phosphohydroxypyruvate + L-Glutamate -> 2-Oxoglutarate + O-Phospho-L-serine  (cytosol)
   Genes: serC or serC

6. Phosphoserine phosphatase (L-serine), EC 3.1.3.3
   H2O + O-Phospho-L-serine -> Phosphate + L-Serine  (cytosol)
   Genes: UZ73_RS06460 or serB

7. Glycine hydroxymethyltransferase, reversible, EC 2.1.2.1
   L-Serine + 5,6,7,8-Tetrahydrofolate <-> Glycine + H2O + 5,10-Methylenetetrahydrofolate  (cytosol)
   Genes: glyA or glyA or UZ73_RS04430

8. Glycine C-acetyltransferase, EC 2.3.1.37
   Acetyl-CoA + Glycine <-> L-2-Amino-3-oxobutanoate + Coenzyme A  (cytosol)
   Genes: UZ73_RS12340

9. L-serine deaminase, EC 4.3.1.19
   L-Serine -> Ammonium + Pyruvate  (cytosol)
   Genes: ilvA or UZ73_RS10895 or UZ73_RS10835

10. D-serine deaminase, EC 4.3.1.18
   D-Serine -> Ammonium + Pyruvate  (cytosol)
   Genes: UZ73_RS18295

Genes: UZ73_RS18450, glyA, UZ73_RS04430, UZ73_RS12340, UZ73_RS07840, UZ73_RS12405, serA, serC, UZ73_RS06460, serB, UZ73_RS18295, ilvA, UZ73_RS10895, UZ73_RS10835

Subsystem: Glycine and Serine Metabolism